AGORA2 Streptococcus agalactiae GB00614: Fatty acid synthesis
Organism: Streptococcus agalactiae GB00614
120 reactions and 9 genes.

reaction | equation | compartment | EC | gene rule | PMID
10-methyl-undecanoyl-ACPmalonyl-[acyl-carrier-protein] C-acyltransferase (decarboxylating) | 10-methyl-undecanoyl-ACP + H+ + Malonyl-[acyl-carrier protein] -> 12-methyl-3-oxo-tridecanoyl-ACP + acyl carrier protein + CO2 | cytosol | 2.3.1.41 | (SAG0333_RS118495 or SAG0333_RS116390) and SAG0333_RS118520 | -
12-methyl-3-oxo-tridecanoyl-ACPNADP+ oxidoreductase | 12-methyl-3-oxo-tridecanoyl-ACP + H+ + NADPH <-> 12-methyl-3-hydroxy-tridecanoyl-ACP + NADP+ | cytosol | 1.1.1.100 | SAG0333_RS116425 or SAG0333_RS118500 | -
12-methyl-tridecanoyl-ACPmalonyl-[acyl-carrier-protein] C-acyltransferase (decarboxylating) | 12-methyl-tridecanoyl-ACP + H+ + Malonyl-[acyl-carrier protein] -> 14-methyl-3-oxo-pentadecanoyl-ACP + acyl carrier protein + CO2 | cytosol | 2.3.1.41 | (SAG0333_RS116390 or SAG0333_RS118495) and SAG0333_RS118520 | -
14-methyl-3-oxo-pentadecanoyl-ACPNADP+ oxidoreductase | 14-methyl-3-oxo-pentadecanoyl-ACP + H+ + NADPH <-> 14-methyl-3-hydroxy-pentadecanoyl-ACP + NADP+ | cytosol | 1.1.1.100 | SAG0333_RS116425 or SAG0333_RS118500 | -
2-methylpropionyl-ACPmalonyl-[acyl-carrier-protein] C-acyltransferase (decarboxylating) | 2-methylpropionyl-ACP,isobutyryl-ACP + H+ + Malonyl-[acyl-carrier protein] -> 4-methyl-3-oxo-pentanoyl-ACP + acyl carrier protein + CO2 | cytosol | 2.3.1.41 | SAG0333_RS118520 and (SAG0333_RS118495 or SAG0333_RS116390) | -
4-methyl-3-oxo-pentanoyl-ACPNADP+ oxidoreductase | 4-methyl-3-oxo-pentanoyl-ACP + H+ + NADPH <-> 4-methyl-3-hydroxy-pentanoyl-ACP + NADP+ | cytosol | 1.1.1.100 | SAG0333_RS116425 or SAG0333_RS118500 | -
3-methylbutanoyl-ACPmalonyl-[acyl-carrier-protein] C-acyltransferase (decarboxylating) | 3-methylbutanoyl-ACP,isovaleryl-ACP + H+ + Malonyl-[acyl-carrier protein] -> 5-methyl-3-oxo-hexanoyl-ACP + acyl carrier protein + CO2 | cytosol | 2.3.1.41 | SAG0333_RS118520 and (SAG0333_RS116390 or SAG0333_RS118495) | -
5-methyl-3-oxo-hexanoyl-ACPNADP+ oxidoreductase | 5-methyl-3-oxo-hexanoyl-ACP + H+ + NADPH <-> 5-methyl-3-hydroxy-hexanoyl-ACP + NADP+ | cytosol | 1.1.1.100 | SAG0333_RS118500 or SAG0333_RS116425 | -
5-methyl-3-hydroxy-hexanoyl-ACP hydro-lyase | 5-methyl-3-hydroxy-hexanoyl-ACP -> 5-methyl-trans-hex-2-enoyl-ACP + H2O | cytosol | 4.2.1.59 | - | -
5mthex2eACP[c][e]:nad[c]P+ oxidoreductase (A-specific) | 5-methyl-trans-hex-2-enoyl-ACP + H+ + NADPH -> 5-methyl-hexanoyl-ACP + NADP+ | cytosol | 1.3.1.10 | - | -
5-methyl-hexanoyl-ACPmalonyl-[acyl-carrier-protein] C-acyltransferase (decarboxylating) | 5-methyl-hexanoyl-ACP + H+ + Malonyl-[acyl-carrier protein] -> 7-methyl-3-oxo-octanoyl-ACP + acyl carrier protein + CO2 | cytosol | 2.3.1.41 | SAG0333_RS118520 and (SAG0333_RS118495 or SAG0333_RS116390) | -
7-methyl-3-oxo-octanoyl-ACPNADP+ oxidoreductase | 7-methyl-3-oxo-octanoyl-ACP + H+ + NADPH <-> 7-methyl-3-hydroxy-octanoyl-ACP + NADP+ | cytosol | 1.1.1.100 | SAG0333_RS118500 or SAG0333_RS116425 | -
7-methyl-3-hydroxy-octanoyl-ACP hydro-lyase | 7-methyl-3-hydroxy-octanoyl-ACP -> 7-methyl-trans-oct-2-enoyl-ACP + H2O | cytosol | 4.2.1.59 | - | -
7mtoct2eACP[c][e]:nad[c]P+ oxidoreductase (A-specific) | 7-methyl-trans-oct-2-enoyl-ACP + H+ + NADPH -> 7-methyl-octanoyl-ACP + NADP+ | cytosol | 1.3.1.10 | - | -
7-methyl-octanoyl-ACPmalonyl-[acyl-carrier-protein] C-acyltransferase (decarboxylating) | 7-methyl-octanoyl-ACP + H+ + Malonyl-[acyl-carrier protein] -> 9-methyl-3-oxo-decanoyl-ACP + acyl carrier protein + CO2 | cytosol | 2.3.1.41 | (SAG0333_RS118495 or SAG0333_RS116390) and SAG0333_RS118520 | -
9-methyl-3-oxo-decanoyl-ACPNADP+ oxidoreductase | 9-methyl-3-oxo-decanoyl-ACP + H+ + NADPH <-> 9-methyl-3-hydroxy-decanoyl-ACP + NADP+ | cytosol | 1.1.1.100 | SAG0333_RS116425 or SAG0333_RS118500 | -
9-methyl-3-hydroxy-decanoyl-ACP hydro-lyase | 9-methyl-3-hydroxy-decanoyl-ACP -> 9-methyl-trans-dec-2-enoyl-ACP + H2O | cytosol | 4.2.1.59 | - | -
9-methyl-trans-dec-2-enoyl-ACPNAD+ oxidoreductase (A-specific) | 9-methyl-trans-dec-2-enoyl-ACP + H+ + NADH -> 9-methyl-decanoyl-ACP + NAD+ | cytosol | 1.3.1.9 | - | -
9-methyl-decanoyl-ACPmalonyl-[acyl-carrier-protein] C-acyltransferase (decarboxylating) | 9-methyl-decanoyl-ACP + H+ + Malonyl-[acyl-carrier protein] -> 11-methyl-3-oxo-dodecanoyl-ACP + acyl carrier protein + CO2 | cytosol | 2.3.1.41 | SAG0333_RS118520 and (SAG0333_RS118495 or SAG0333_RS116390) | -
11-methyl-3-oxo-dodecanoyl-ACPNADP+ oxidoreductase | 11-methyl-3-oxo-dodecanoyl-ACP + H+ + NADPH <-> 11-methyl-3-hydroxy-dodecanoyl-ACP + NADP+ | cytosol | 1.1.1.100 | SAG0333_RS116425 or SAG0333_RS118500 | -
11-methyl-3-hydroxy-dodecanoyl-ACP hydro-lyase | 11-methyl-3-hydroxy-dodecanoyl-ACP -> 11-methyl-trans-dodec-2-enoyl-ACP + H2O | cytosol | 4.2.1.59 | - | -
11-methyl-trans-dodec-2-enoyl-ACPNAD+ oxidoreductase (A-specific) | 11-methyl-trans-dodec-2-enoyl-ACP + H+ + NADH -> 11-methyl-dodecanoyl-ACP + NAD+ | cytosol | 1.3.1.9 | - | -
11-methyl-dodecanoyl-ACPmalonyl-[acyl-carrier-protein] C-acyltransferase (decarboxylating) | 11-methyl-dodecanoyl-ACP + H+ + Malonyl-[acyl-carrier protein] -> 13-methyl-3-oxo-tetra-decanoyl-ACP + acyl carrier protein + CO2 | cytosol | 2.3.1.41 | (SAG0333_RS118495 or SAG0333_RS116390) and SAG0333_RS118520 | -
13-methyl-3-oxo-tetra-decanoyl-ACPNADP+ oxidoreductase | 13-methyl-3-oxo-tetra-decanoyl-ACP + H+ + NADPH <-> 13-methyl-3-hydroxy-tetra-decanoyl-ACP + NADP+ | cytosol | 1.1.1.100 | SAG0333_RS118500 or SAG0333_RS116425 | -
13-methyl-3-hydroxy-tetra-decanoyl-ACP hydro-lyase | 13-methyl-3-hydroxy-tetra-decanoyl-ACP -> 13-methyl-trans-tetra-dec-2-enoyl-ACP + H2O | cytosol | 4.2.1.59 | - | -
13-methyl-trans-tetra-dec-2-enoyl-ACPNAD+ oxidoreductase (A-specific) | 13-methyl-trans-tetra-dec-2-enoyl-ACP + H+ + NADH -> 13-methyl-tetra-decanoyl-ACP + NAD+ | cytosol | 1.3.1.9 | - | -
13-methyl-tetra-decanoyl-ACPmalonyl-[acyl-carrier-protein] C-acyltransferase (decarboxylating) | 13-methyl-tetra-decanoyl-ACP + H+ + Malonyl-[acyl-carrier protein] -> 15-methyl-3-oxo-hexa-decanoyl-ACP + acyl carrier protein + CO2 | cytosol | 2.3.1.41 | SAG0333_RS118520 and (SAG0333_RS116390 or SAG0333_RS118495) | -
15-methyl-3-oxo-hexa-decanoyl-ACPNADP+ oxidoreductase | 15-methyl-3-oxo-hexa-decanoyl-ACP + H+ + NADPH <-> 15-methyl-3-hydroxy-hexa-decanoyl-ACP + NADP+ | cytosol | 1.1.1.100 | SAG0333_RS116425 or SAG0333_RS118500 | -
15-methyl-3-hydroxy-hexa-decanoyl-ACP hydro-lyase | 15-methyl-3-hydroxy-hexa-decanoyl-ACP -> 15-methyl-trans-hexa-dec-2-enoyl-ACP + H2O | cytosol | 4.2.1.59 | - | -
15mtpalm2eACP[c][e]:nad[c]P+ oxidoreductase (A-specific) | 15-methyl-trans-hexa-dec-2-enoyl-ACP + H+ + NADPH -> 15-methyl-hexa-decanoyl-ACP + NADP+ | cytosol | 1.3.1.10 | - | -
4-methyl-3-oxo-hexanoyl-ACPmalonyl-[acyl-carrier-protein] C-acyltransferase (decarboxylating) | 2-methylbutanoyl-ACP,2-methylbutyryl-ACP + H+ + Malonyl-[acyl-carrier protein] -> 4-methyl-3-oxo-hexanoyl-ACP + acyl carrier protein + CO2 | cytosol | 2.3.1.41 | (SAG0333_RS118495 or SAG0333_RS116390) and SAG0333_RS118520 | -
4-methyl-3-oxo-hexanoyl-ACPNADP+ oxidoreductase | 4-methyl-3-oxo-hexanoyl-ACP + H+ + NADPH <-> 4-methyl-3-hydroxy-hexanoyl-ACP + NADP+ | cytosol | 1.1.1.100 | SAG0333_RS118500 or SAG0333_RS116425 | -
4-methyl-3-hydroxy-hexanoyl-ACP hydro-lyase | 4-methyl-3-hydroxy-hexanoyl-ACP -> 4-methyl-trans-hex-2-enoyl-ACP + H2O | cytosol | 4.2.1.59 | - | -
4mthex2eACP[c][e]:nad[c]P+ oxidoreductase (A-specific) | 4-methyl-trans-hex-2-enoyl-ACP + H+ + NADPH -> 4-methyl-hexanoyl-ACP + NADP+ | cytosol | 1.3.1.10 | - | -
4-methyl-hexanoyl-ACPmalonyl-[acyl-carrier-protein] C-acyltransferase (decarboxylating) | 4-methyl-hexanoyl-ACP + H+ + Malonyl-[acyl-carrier protein] -> 6-methyl-3-oxo-octanoyl-ACP + acyl carrier protein + CO2 | cytosol | 2.3.1.41 | (SAG0333_RS116390 or SAG0333_RS118495) and SAG0333_RS118520 | -
6-methyl-3-oxo-octanoyl-ACPNADP+ oxidoreductase | 6-methyl-3-oxo-octanoyl-ACP + H+ + NADPH <-> 6-methyl-3-hydroxy-octanoyl-ACP + NADP+ | cytosol | 1.1.1.100 | SAG0333_RS116425 or SAG0333_RS118500 | -
6-methyl-3-hydroxy-octanoyl-ACP hydro-lyase | 6-methyl-3-hydroxy-octanoyl-ACP -> 6-methyl-trans-oct-2-enoyl-ACP + H2O | cytosol | 4.2.1.59 | - | -
6-methyl-trans-oct-2-enoyl-ACPNAD+ oxidoreductase (A-specific) | 6-methyl-trans-oct-2-enoyl-ACP + H+ + NADH -> 6-methyl-octanoyl-ACP + NAD+ | cytosol | 1.3.1.9 | - | -
6-methyl-octanoyl-ACPmalonyl-[acyl-carrier-protein] C-acyltransferase (decarboxylating) | 6-methyl-octanoyl-ACP + H+ + Malonyl-[acyl-carrier protein] -> 8-methyl-3-oxo-decanoyl-ACP + acyl carrier protein + CO2 | cytosol | 2.3.1.41 | (SAG0333_RS118495 or SAG0333_RS116390) and SAG0333_RS118520 | -
8-methyl-3-oxo-decanoyl-ACPNADP+ oxidoreductase | 8-methyl-3-oxo-decanoyl-ACP + H+ + NADPH <-> 8-methyl-3-hydroxy-decanoyl-ACP + NADP+ | cytosol | 1.1.1.100 | SAG0333_RS116425 or SAG0333_RS118500 | -
8-methyl-3-hydroxy-decanoyl-ACP hydro-lyase | 8-methyl-3-hydroxy-decanoyl-ACP -> 8-methyl-trans-dec-2-enoyl-ACP + H2O | cytosol | 4.2.1.59 | - | -
8-methyl-trans-dec-2-enoyl-ACPNAD+ oxidoreductase (A-specific) | 8-methyl-trans-dec-2-enoyl-ACP + H+ + NADH -> 8-methyl-decanoyl-ACP + NAD+ | cytosol | 1.3.1.9 | - | -
8-methyl-decanoyl-ACPmalonyl-[acyl-carrier-protein] C-acyltransferase (decarboxylating) | 8-methyl-decanoyl-ACP + H+ + Malonyl-[acyl-carrier protein] -> 10-methyl-3-oxo-dodecanoyl-ACP + acyl carrier protein + CO2 | cytosol | 2.3.1.41 | (SAG0333_RS118495 or SAG0333_RS116390) and SAG0333_RS118520 | -
10-methyl-3-oxo-dodecanoyl-ACPNADP+ oxidoreductase | 10-methyl-3-oxo-dodecanoyl-ACP + H+ + NADPH <-> 10-methyl-3-hydroxy-dodecanoyl-ACP + NADP+ | cytosol | 1.1.1.100 | SAG0333_RS116425 or SAG0333_RS118500 | -
10-methyl-3-hydroxy-dodecanoyl-ACP hydro-lyase | 10-methyl-3-hydroxy-dodecanoyl-ACP -> 10-methyl-trans-dodec-2-enoyl-ACP + H2O | cytosol | 4.2.1.59 | - | -
10mtddec2eACP[c][e]:nad[c]P+ oxidoreductase (A-specific) | 10-methyl-trans-dodec-2-enoyl-ACP + H+ + NADPH -> 10-methyl-dodecanoyl-ACP + NADP+ | cytosol | 1.3.1.10 | - | -
10-methyl-dodecanoyl-ACPmalonyl-[acyl-carrier-protein] C-acyltransferase (decarboxylating) | 10-methyl-dodecanoyl-ACP + H+ + Malonyl-[acyl-carrier protein] -> 12-methyl-3-oxo-tetra-decanoyl-ACP + acyl carrier protein + CO2 | cytosol | 2.3.1.41 | (SAG0333_RS116390 or SAG0333_RS118495) and SAG0333_RS118520 | -
12-methyl-3-oxo-tetra-decanoyl-ACPNADP+ oxidoreductase | 12-methyl-3-oxo-tetra-decanoyl-ACP + H+ + NADPH <-> 12-methyl-3-hydroxy-tetra-decanoyl-ACP + NADP+ | cytosol | 1.1.1.100 | SAG0333_RS116425 or SAG0333_RS118500 | -
12-methyl-3-hydroxy-tetra-decanoyl-ACP hydro-lyase | 12-methyl-3-hydroxy-tetra-decanoyl-ACP -> 12-methyl-trans-tetra-dec-2-enoyl-ACP + H2O | cytosol | 4.2.1.59 | - | -
12-methyl-trans-tetra-dec-2-enoyl-ACPNAD+ oxidoreductase (A-specific) | 12-methyl-trans-tetra-dec-2-enoyl-ACP + H+ + NADH -> 12-methyl-tetra-decanoyl-ACP + NAD+ | cytosol | 1.3.1.9 | - | -
12-methyl-tetra-decanoyl-ACPmalonyl-[acyl-carrier-protein] C-acyltransferase (decarboxylating) | 12-methyl-tetra-decanoyl-ACP + H+ + Malonyl-[acyl-carrier protein] -> 14-methyl-3-oxo-hexa-decanoyl-ACP + acyl carrier protein + CO2 | cytosol | 2.3.1.41 | SAG0333_RS118520 and (SAG0333_RS118495 or SAG0333_RS116390) | -
14-methyl-3-oxo-hexa-decanoyl-ACPNADP+ oxidoreductase | 14-methyl-3-oxo-hexa-decanoyl-ACP + H+ + NADPH <-> 14-methyl-3-hydroxy-hexa-decanoyl-ACP + NADP+ | cytosol | 1.1.1.100 | SAG0333_RS118500 or SAG0333_RS116425 | -
14-methyl-3-hydroxy-hexa-decanoyl-ACP hydro-lyase | 14-methyl-3-hydroxy-hexa-decanoyl-ACP -> 14-methyl-trans-hexa-dec-2-enoyl-ACP + H2O | cytosol | 4.2.1.59 | - | -
14mtpalm2eACP[c][e]:nad[c]P+ oxidoreductase (A-specific) | 14-methyl-trans-hexa-dec-2-enoyl-ACP + H+ + NADPH -> 14-methyl-hexa-decanoyl-ACP + NADP+ | cytosol | 1.3.1.10 | - | -
4-methyl-pentanoyl-ACPmalonyl-[acyl-carrier-protein] C-acyltransferase (decarboxylating) | 4-methyl-pentanoyl-ACP + H+ + Malonyl-[acyl-carrier protein] -> 6-methyl-3-oxo-heptanoyl-ACP + acyl carrier protein + CO2 | cytosol | 2.3.1.41 | SAG0333_RS118520 and (SAG0333_RS116390 or SAG0333_RS118495) | -
6-methyl-3-oxo-heptanoyl-ACPNADP+ oxidoreductase | 6-methyl-3-oxo-heptanoyl-ACP + H+ + NADPH <-> 6-methyl-3-hydroxy-heptanoyl-ACP + NADP+ | cytosol | 1.1.1.100 | SAG0333_RS118500 or SAG0333_RS116425 | -
6-methyl-heptanoyl-ACPmalonyl-[acyl-carrier-protein] C-acyltransferase (decarboxylating) | 6-methyl-heptanoyl-ACP + H+ + Malonyl-[acyl-carrier protein] -> 8-methyl-3-oxo-nonanoyl-ACP + acyl carrier protein + CO2 | cytosol | 2.3.1.41 | SAG0333_RS118520 and (SAG0333_RS118495 or SAG0333_RS116390) | -
8-methyl-3-oxo-nonanoyl-ACPNADP+ oxidoreductase | 8-methyl-3-oxo-nonanoyl-ACP + H+ + NADPH <-> 8-methyl-3-hydroxy-nonanoyl-ACP + NADP+ | cytosol | 1.1.1.100 | SAG0333_RS118500 or SAG0333_RS116425 | -
8-methyl-nonanoyl-ACPmalonyl-[acyl-carrier-protein] C-acyltransferase (decarboxylating) | 8-methyl-nonanoyl-ACP + H+ + Malonyl-[acyl-carrier protein] -> 10-methyl-3-oxo-undecanoyl-ACP + acyl carrier protein + CO2 | cytosol | 2.3.1.41 | (SAG0333_RS116390 or SAG0333_RS118495) and SAG0333_RS118520 | -
10-methyl-3-oxo-undecanoyl-ACPNADP+ oxidoreductase | 10-methyl-3-oxo-undecanoyl-ACP + H+ + NADPH <-> 10-methyl-3-hydroxy-undecanoyl-ACP + NADP+ | cytosol | 1.1.1.100 | SAG0333_RS116425 or SAG0333_RS118500 | -
3-hydroxyacyl-CoA dehydratase (3-hydroxyisobutyryl-CoA) | 2-Methylprop-2-enoyl-CoA + H2O -> (S)-3-Hydroxyisobutyryl-CoA | cytosol | 4.2.1.17 | WP_000667365.1 | -
2-Methylprop-2-enoyl-CoA (2-Methylbut-2-enoyl-CoA) | 2-methylcrotonoyl-CoA(4-) + H2O <-> (2S,3S)-3-hydroxy-2-methylbutanoyl-CoA(4-) | cytosol | 4.2.1.17 | WP_000667365.1 | -
3-hydroxyacyl-CoA dehydrogenase (2-Methylacetoacetyl-CoA) | (2S,3S)-3-hydroxy-2-methylbutanoyl-CoA(4-) + NAD+ <-> 2-methylacetoacetyl-CoA(4-) + H+ + NADH | cytosol | 1.1.1.35 | (unknown gene and SAG0333_RS112560) or SAG0333_RS112560 | -
Fatty-Acid- Coenzyme A Ligase (Tetradecanoate) | ATP + CoA + tetradecanoate (n-C14:0) -> AMP + Diphosphate + Tetradecanoyl-CoA (n-C14:0CoA) | cytosol | 6.2.1.3 | SAG0333_RS120410 or WP_000894040.1 | -
C160 Fatty Acid Activation | ATP + CoA + Hexadecanoate (n-C16:0) -> AMP + Palmitoyl-CoA (n-C16:0CoA) + Diphosphate | cytosol | 6.2.1.3 | WP_000894040.1 or SAG0333_RS120410 | -
Fatty-Acid- Coenzyme A Ligase (Hexadecenoate) | ATP + CoA + Hexadecenoate (n-C16:1) <-> AMP + Hexadecenoyl-CoA (n-C16:1CoA) + Diphosphate | cytosol | - | SAG0333_RS120410 or WP_000894040.1 | -
C180 Fatty Acid Activation | ATP + CoA + octadecanoate (n-C18:0) -> AMP + Diphosphate + Stearoyl-CoA (n-C18:0CoA) | cytosol | 6.2.1.3 | SAG0333_RS120410 or WP_000894040.1 | -
C181 Fatty Acid Activation | ATP + CoA + octadecenoate (n-C18:1) -> AMP + Octadecenoyl-CoA (n-C18:1CoA) + Diphosphate | cytosol | 6.2.1.3 | SAG0333_RS120410 or WP_000894040.1 | -
fatty-acid--CoA ligase (ANTEISO15) | ATP + CoA + Fatty acid (Anteiso-C15:0) <-> fa4coa,Anteiso-C15:0 CoA Anteisopentadecanoyl-CoA + AMP + Diphosphate | cytosol | 6.2.1.3 | SAG0333_RS120410 or WP_000894040.1 | -
fatty-acid--CoA ligase (ANTEISO17) | ATP + CoA + Fatty acid (Anteiso-C17:0) <-> fa12coa,Anteiso-C17:0 CoA Anteisoheptadecanoyl-CoA + AMP + Diphosphate | cytosol | 6.2.1.3 | WP_000894040.1 or SAG0333_RS120410 | -
fatty-acid--CoA ligase (ISO14) | ATP + CoA + Fatty acid (Iso-C14:0) <-> AMP + fa1coa,Iso-C14:0 CoA Isotetradecanoyl-CoA + Diphosphate | cytosol | 6.2.1.3 | WP_000894040.1 or SAG0333_RS120410 | -
fatty-acid--CoA ligase (ISO15) | ATP + CoA + Fatty acid (Iso-C15:0) <-> AMP + fa3coa,Iso-C15:0 CoA Isopentadecanoyl-CoA + Diphosphate | cytosol | 6.2.1.3 | SAG0333_RS120410 or WP_000894040.1 | -
fatty-acid--CoA ligase (ISO16) | ATP + CoA + Fatty acid (iso-C16:0) <-> AMP + fa6coa,Iso-C16:0 CoA Isohexadecanoyl-CoA + Diphosphate | cytosol | 6.2.1.3 | SAG0333_RS120410 or WP_000894040.1 | -
fatty-acid--CoA ligase (ISO17) | ATP + CoA + Fatty acid (Iso-C17:0) <-> AMP + fa11coa, Iso-C17:0 CoA Isoheptadecanoyl-CoA + Diphosphate | cytosol | 6.2.1.3 | WP_000894040.1 or SAG0333_RS120410 | -
3-hydroxyacyl-CoA dehydrogenase (acetoacetyl-CoA) | Acetoacetyl-CoA + H+ + NADH <-> (S)-3-hydroxybutanoyl-CoA(4-) + NAD+ | cytosol | 1.1.1.35 | (SAG0333_RS112560 and unknown gene) or SAG0333_RS112560 | -
3-hydroxyacyl-CoA dehydratase (3-hydroxybutanoyl-CoA) | (S)-3-hydroxybutanoyl-CoA(4-) <-> crotonoyl-CoA(4-) + H2O | cytosol | 4.2.1.17 | WP_000667365.1 | -
3-hydroxyacyl-CoA dehydrogenase (3-oxohexanoyl-CoA) | 3-Oxohexanoyl-CoA + H+ + NADH <-> (S)-3-Hydroxyhexanoyl-CoA + NAD+ | cytosol | 1.1.1.35 | (unknown gene and SAG0333_RS112560) or SAG0333_RS112560 | -
3-hydroxyacyl-CoA dehydrogenase (3-oxooctanoyl-CoA) | 3-Oxooctanoyl-CoA + H+ + NADH <-> (S)-3-Hydroxyoctanoyl-CoA + NAD+ | cytosol | 1.1.1.35 | (unknown gene and SAG0333_RS112560) or SAG0333_RS112560 | -
3-hydroxyacyl-CoA dehydratase (3-hydroxyoctanoyl-CoA) | (S)-3-Hydroxyoctanoyl-CoA <-> H2O + trans-Oct-2-enoyl-CoA | cytosol | 4.2.1.17 | WP_000667365.1 | -
3-hydroxyacyl-CoA dehydrogenase (3-oxodecanoyl-CoA) | 3-Oxodecanoyl-CoA + H+ + NADH <-> (S)-3-Hydroxydecanoyl-CoA + NAD+ | cytosol | 1.1.1.35 | (unknown gene and SAG0333_RS112560) or SAG0333_RS112560 | -
3-hydroxyacyl-CoA dehydratase (3-hydroxydecanoyl-CoA) | (S)-3-Hydroxydecanoyl-CoA <-> trans-Dec-2-enoyl-CoA + H2O | cytosol | 4.2.1.17 | WP_000667365.1 | -
3-hydroxyacyl-CoA dehydrogenase (3-oxododecanoyl-CoA) | 3-Oxododecanoyl-CoA + H+ + NADH <-> (S)-3-Hydroxydodecanoyl-CoA + NAD+ | cytosol | 1.1.1.35 | (unknown gene and SAG0333_RS112560) or SAG0333_RS112560 | -
3-hydroxyacyl-CoA dehydratase (3-hydroxydodecanoyl-CoA) | (S)-3-Hydroxydodecanoyl-CoA <-> trans-Dodec-2-enoyl-CoA + H2O | cytosol | 4.2.1.17 | WP_000667365.1 | -
3-hydroxyacyl-CoA dehydrogenase (3-oxotetradecanoyl-CoA) | 3-Oxotetradecanoyl-CoA + H+ + NADH <-> (S)-3-Hydroxytetradecanoyl-CoA + NAD+ | cytosol | 1.1.1.35 | (SAG0333_RS112560 and unknown gene) or SAG0333_RS112560 | -
3-hydroxyacyl-CoA dehydratase (3-hydroxytetradecanoyl-CoA) | (S)-3-Hydroxytetradecanoyl-CoA <-> H2O + trans-Tetradec-2-enoyl-CoA | cytosol | 4.2.1.17 | WP_000667365.1 | -
3-hydroxyacyl-CoA dehydrogenase (3-oxohexadecanoyl-CoA) | 3-oxopalmitoyl-CoA(4-) + H+ + NADH <-> (S)-3-Hydroxyhexadecanoyl-CoA + NAD+ | cytosol | 1.1.1.35 | (SAG0333_RS112560 and unknown gene) or SAG0333_RS112560 | -
3-hydroxyacyl-CoA dehydratase (3-hydroxyhexadecanoyl-CoA) | (S)-3-Hydroxyhexadecanoyl-CoA <-> H2O + trans-Hexadec-2-enoyl-CoA | cytosol | 4.2.1.17 | WP_000667365.1 | -
3-hydroxyadipyl-CoA dehydrogenase (NADH) | (3S)-3-Hydroxyadipyl-CoA + NAD+ -> H+ + NADH + 3-Oxoadipyl-CoA | cytosol | 1.1.1.35 | (SAG0333_RS112560 and unknown gene) or SAG0333_RS112560 | -
beta-ketoacyl-ACP synthase | Acetyl-ACP + H+ + Malonyl-[acyl-carrier protein] -> acyl carrier protein + Acetoacetyl-ACP + CO2 | cytosol | 2.3.1.41 | SAG0333_RS118520 and (SAG0333_RS118495 or SAG0333_RS116390) | -
3-oxoacyl-[acyl-carrier-protein] reductase (n-C4:0) | Acetoacetyl-ACP + H+ + NADPH <-> (3R)-3-Hydroxyacyl-[acyl-carrier protein] + NADP+ | cytosol | 1.1.1.100 | SAG0333_RS116425 or SAG0333_RS118500 | -
3-hydroxyacyl-[acyl-carrier-protein] dehydratase (n-C4:0) | (3R)-3-Hydroxyacyl-[acyl-carrier protein] -> But-2-enoyl-[acyl-carrier protein] + H2O | cytosol | 4.2.1.59 | - | -
enoyl-[acyl-carrier-protein] reductase (NADH) (n-C4:0) | But-2-enoyl-[acyl-carrier protein] + H+ + NADH -> Butyryl-ACP (n-C4:0ACP) + NAD+ | cytosol | 1.3.1.9 | - | -
3-oxoacyl-[acyl-carrier-protein] synthase (n-C6:0) | Butyryl-ACP (n-C4:0ACP) + H+ + Malonyl-[acyl-carrier protein] -> 3-Oxohexanoyl-[acyl-carrier protein] + acyl carrier protein + CO2 | cytosol | 2.3.1.41 | SAG0333_RS118520 and (SAG0333_RS116390 or SAG0333_RS118495) | -
3-oxoacyl-[acyl-carrier-protein] reductase (n-C6:0) | 3-Oxohexanoyl-[acyl-carrier protein] + H+ + NADPH <-> (R)-3-Hydroxyhexanoyl-[acyl-carrier protein] + NADP+ | cytosol | 1.1.1.100 | SAG0333_RS116425 or SAG0333_RS118500 | -
3-hydroxyacyl-[acyl-carrier-protein] dehydratase (n-C6:0) | (R)-3-Hydroxyhexanoyl-[acyl-carrier protein] -> H2O + trans-Hex-2-enoyl-[acyl-carrier protein] | cytosol | 4.2.1.59 | - | -
enoyl-[acyl-carrier-protein] reductase (NADH) (n-C6:0) | H+ + NADH + trans-Hex-2-enoyl-[acyl-carrier protein] -> Hexanoyl-ACP (n-C6:0ACP) + NAD+ | cytosol | 1.3.1.9 | - | -
3-oxoacyl-[acyl-carrier-protein] synthase (n-C8:0) | H+ + Hexanoyl-ACP (n-C6:0ACP) + Malonyl-[acyl-carrier protein] -> 3-Oxooctanoyl-[acyl-carrier protein] + acyl carrier protein + CO2 | cytosol | 2.3.1.41 | SAG0333_RS118520 and (SAG0333_RS118495 or SAG0333_RS116390) | -
3-oxoacyl-[acyl-carrier-protein] reductase (n-C8:0) | 3-Oxooctanoyl-[acyl-carrier protein] + H+ + NADPH <-> (R)-3-Hydroxyoctanoyl-[acyl-carrier protein] + NADP+ | cytosol | 1.1.1.100 | SAG0333_RS116425 or SAG0333_RS118500 | -
3-hydroxyacyl-[acyl-carrier-protein] dehydratase (n-C8:0) | (R)-3-Hydroxyoctanoyl-[acyl-carrier protein] -> H2O + trans-Oct-2-enoyl-[acyl-carrier protein] | cytosol | 4.2.1.59 | - | -
enoyl-[acyl-carrier-protein] reductase (NADH) (n-C8:0) | H+ + NADH + trans-Oct-2-enoyl-[acyl-carrier protein] -> NAD+ + Octanoyl-ACP (n-C8:0ACP) | cytosol | 1.3.1.9 | - | -
3-oxoacyl-[acyl-carrier-protein] synthase (n-C10:0) | H+ + Malonyl-[acyl-carrier protein] + Octanoyl-ACP (n-C8:0ACP) -> 3-Oxodecanoyl-[acyl-carrier protein] + acyl carrier protein + CO2 | cytosol | 2.3.1.41 | SAG0333_RS118520 and (SAG0333_RS118495 or SAG0333_RS116390) | -
3-oxoacyl-[acyl-carrier-protein] reductase (n-C10:0) | 3-Oxodecanoyl-[acyl-carrier protein] + H+ + NADPH <-> (R)-3-Hydroxydecanoyl-[acyl-carrier protein] + NADP+ | cytosol | 1.1.1.100 | SAG0333_RS116425 or SAG0333_RS118500 | -
3-hydroxyacyl-[acyl-carrier-protein] dehydratase (n-C10:0) | (R)-3-Hydroxydecanoyl-[acyl-carrier protein] -> H2O + trans-Dec-2-enoyl-[acyl-carrier protein] | cytosol | 4.2.1.59 | - | -
enoyl-[acyl-carrier-protein] reductase (NADH) (n-C10:0) | H+ + NADH + trans-Dec-2-enoyl-[acyl-carrier protein] -> Decanoyl-ACP (n-C10:0ACP) + NAD+ | cytosol | 1.3.1.9 | - | -
3-oxoacyl-[acyl-carrier-protein] synthase (n-C12:0) | Decanoyl-ACP (n-C10:0ACP) + H+ + Malonyl-[acyl-carrier protein] -> 3-Oxododecanoyl-[acyl-carrier protein] + acyl carrier protein + CO2 | cytosol | 2.3.1.41 | (SAG0333_RS118495 or SAG0333_RS116390) and SAG0333_RS118520 | -
3-oxoacyl-[acyl-carrier-protein] reductase (n-C12:0) | 3-Oxododecanoyl-[acyl-carrier protein] + H+ + NADPH <-> (R)-3-Hydroxydodecanoyl-[acyl-carrier protein] + NADP+ | cytosol | 1.1.1.100 | SAG0333_RS116425 or SAG0333_RS118500 | -
3-hydroxyacyl-[acyl-carrier-protein] dehydratase (n-C12:0) | (R)-3-Hydroxydodecanoyl-[acyl-carrier protein] -> H2O + trans-Dodec-2-enoyl-[acyl-carrier protein] | cytosol | 4.2.1.59 | - | -
enoyl-[acyl-carrier-protein] reductase (NADH) (n-C12:0) | H+ + NADH + trans-Dodec-2-enoyl-[acyl-carrier protein] -> Dodecanoyl-ACP (n-C12:0ACP) + NAD+ | cytosol | 1.3.1.9 | - | -
3-oxoacyl-[acyl-carrier-protein] synthase (n-C14:0) | Dodecanoyl-ACP (n-C12:0ACP) + H+ + Malonyl-[acyl-carrier protein] -> 3-Oxotetradecanoyl-[acyl-carrier protein] + acyl carrier protein + CO2 | cytosol | 2.3.1.41 | (SAG0333_RS118495 or SAG0333_RS116390) and SAG0333_RS118520 | -
3-oxoacyl-[acyl-carrier-protein] reductase (n-C14:0) | 3-Oxotetradecanoyl-[acyl-carrier protein] + H+ + NADPH <-> (R)-3-Hydroxytetradecanoyl-[acyl-carrier protein] + NADP+ | cytosol | 1.1.1.100 | SAG0333_RS118500 or SAG0333_RS116425 | -
3-hydroxyacyl-[acyl-carrier-protein] dehydratase (n-C14:0) | (R)-3-Hydroxytetradecanoyl-[acyl-carrier protein] -> H2O + trans-Tetradec-2-enoyl-[acyl-carrier protein] | cytosol | 4.2.1.59 | - | -
enoyl-[acyl-carrier-protein] reductase (NADH) (n-C14:0) | H+ + NADH + trans-Tetradec-2-enoyl-[acyl-carrier protein] -> Myristoyl-ACP (n-C14:0ACP) + NAD+ | cytosol | 1.3.1.9 | - | -
3-oxoacyl-[acyl-carrier-protein] synthase (n-C16:0) | H+ + Malonyl-[acyl-carrier protein] + Myristoyl-ACP (n-C14:0ACP) -> 3-Oxohexadecanoyl-[acyl-carrier protein] + acyl carrier protein + CO2 | cytosol | 2.3.1.41 | (SAG0333_RS118495 or SAG0333_RS116390) and SAG0333_RS118520 | -
3-oxoacyl-[acyl-carrier-protein] reductase (n-C16:0) | 3-Oxohexadecanoyl-[acyl-carrier protein] + H+ + NADPH <-> R-3-hydroxypalmitoyl-[acyl-carrier protein] + NADP+ | cytosol | 1.1.1.100 | SAG0333_RS116425 or SAG0333_RS118500 | -
3-hydroxyacyl-[acyl-carrier-protein] dehydratase (n-C16:0) | R-3-hydroxypalmitoyl-[acyl-carrier protein] -> H2O + trans-Hexadec-2-enoyl-[acyl-carrier protein] | cytosol | 4.2.1.59 | - | -
enoyl-[acyl-carrier-protein] reductase (NADH) (n-C16:0) | H+ + NADH + trans-Hexadec-2-enoyl-[acyl-carrier protein] -> NAD+ + Palmitoyl-ACP (n-C16:0ACP) | cytosol | 1.3.1.9 | - | -
3-oxoacyl-[acyl-carrier-protein] synthase (n-C18:0) | H+ + Malonyl-[acyl-carrier protein] + Palmitoyl-ACP (n-C16:0ACP) -> 3-Oxooctadecanoyl-[acyl-carrier protein] + acyl carrier protein + CO2 | cytosol | 2.3.1.41 | (SAG0333_RS118495 or SAG0333_RS116390) and SAG0333_RS118520 | -
3-oxoacyl-[acyl-carrier-protein] reductase (n-C18:0) | 3-Oxooctadecanoyl-[acyl-carrier protein] + H+ + NADPH <-> (R)-3-Hydroxyoctadecanoyl-[acyl-carrier protein] + NADP+ | cytosol | 1.1.1.100 | SAG0333_RS116425 or SAG0333_RS118500 | -
3-hydroxyacyl-[acyl-carrier-protein] dehydratase (n-C18:0) | (R)-3-Hydroxyoctadecanoyl-[acyl-carrier protein] -> H2O + trans-octadec-2-enoyl-[acyl-carrier protein] | cytosol | 4.2.1.59 | - | -
enoyl-[acyl-carrier-protein] reductase (NADH) (n-C18:0) | H+ + NADH + trans-octadec-2-enoyl-[acyl-carrier protein] -> NAD+ + Octadecanoyl-ACP (n-C18:0ACP) | cytosol | 1.3.1.9 | - | -

Genes: SAG0333_RS116425, SAG0333_RS118500, SAG0333_RS118520, SAG0333_RS118495, SAG0333_RS116390, WP_000667365.1, SAG0333_RS120410, WP_000894040.1, SAG0333_RS112560